698737.3 (emmamglass/PATHGENN): Glutathione metabolism
Organism: Staphylococcus lugdunensis HKU09-01
9 reactions and 6 genes.
The model file names no subsystems; reactions are grouped by the subsystem or pathway that their identifiers have in BiGG, VMH, KEGG or MetaCyc, so a group may be only a fragment of its pathway.
Gene identifiers with a prefix, such as dat:HRM2_06250, appear to be sequence matches in KEGG and can belong to other species.

- Cadaverine + S-Adenosylmethioninamine <-> Aminopropylcadaverine + H+ + 5-Methylthioadenosine in the cytosol. S-adenosylmethioninamine:cadaverine 3-aminopropyltransferase (EC 2.5.1.16), encoded by dat:HRM2_06250.
- R-S-Glutathione + H2O <-> R-S-Cysteinylglycine + L-Glutamate in the cytosol. (5-Glutamyl)-peptide:amino-acid 5-glutamyltransferase (EC 2.3.2.2), encoded by slg:SLGD_00466.
- H2O + GSH <-> L-Glutamate + Cys-Gly in the cytosol. Glutathione Gamma-Glutamylaminopeptidase (EC 2.3.2.2, 3.4.19.13), encoded by slg:SLGD_00466.
- L-Amino acid + GSH <-> (5-L-Glutamyl)-L-amino acid + Cys-Gly in the cytosol. Glutathione:L-Amino-Acid 5-Glutamyltransferase (EC 2.3.2.2), encoded by slg:SLGD_00466.
- H2O + Cys-Gly <-> Glycine + L-Cysteine in the cytosol. L-cysteinylglycine dipeptidase (EC 3.4.11.1, 3.4.11.2, 3.4.11.23), encoded by slg:SLGD_01917.
- H2O + R-S-Cysteinylglycine <-> R-S-Alanine + Glycine in the cytosol. Cytosol Aminopeptidase (EC 3.4.11.1, 3.4.11.2, 3.4.11.23), encoded by slg:SLGD_01917.
- NADP + Isocitrate -> NADPH + CO2 + 2-Oxoglutarate in the cytosol. Isocitrate Dehydrogenase (Nadp+) (EC 1.1.1.42), encoded by slg:SLGD_01235.
- Oxidized glutathione + NADPH + H+ <-> 2 GSH + NADP in the cytosol. Glutathione Reductase (Nadph) (EC 1.6.4.2, 1.8.1.7), encoded by llm:llmg_2331.
- H2O2 + 2 GSH -> 2 H2O + Oxidized glutathione in the cytosol. GLUTATHIONE PEROXIDASE 6 (EC 1.11.1.9), encoded by slg:SLGD_01586.